Pathway: Metabolic pathways - Vicugna pacos (alpaca) (part 5 of 14)
KEGG pathway vpc01100
Organism: Vicugna pacos (alpaca) (Eukaryotes > Animals > Mammals > Artiodactyla)
Genes are placed on KEGG's reference pathway by orthology. The organism may not use every step.

[Inositol phosphate metabolism, Ins(1,3,4,5)P4 => Ins(1,3,4)P3 => myo-inositol (module M00131, complete in this genome)]
4) 1D-myo-Inositol 3-phosphate <=> myo-Inositol. 1D-myo-Inositol 3-phosphate + H2O <=> myo-Inositol + Orthophosphate (R01187, EC 3.1.3.25). Catalysed by myo-inositol-1(or 4)-monophosphatase: IMPA1 (102533486), IMPA2 (102536211).

[Melatonin biosynthesis, animals, tryptophan => serotonin => melatonin (module M00037, complete in this genome)]
1) L-Tryptophan <=> 5-Hydroxy-L-tryptophan. Tetrahydrobiopterin + L-Tryptophan + Oxygen <=> 5-Hydroxy-L-tryptophan + Dihydrobiopterin + H2O (R01814, EC 1.14.16.4). Catalysed by tryptophan 5-monooxygenase: TPH1 (102533847), TPH2 (102534379).
2) 5-Hydroxy-L-tryptophan <=> Serotonin. 5-Hydroxy-L-tryptophan <=> Serotonin + CO2 (R02701, EC 4.1.1.28). Catalysed by aromatic-L-amino-acid/L-tryptophan decarboxylase: DDC.
3) Serotonin <=> N-Acetylserotonin. Acetyl-CoA + Serotonin <=> CoA + N-Acetylserotonin (R02911, EC 2.3.1.87). Catalysed by arylalkylamine N-acetyltransferase: AANAT (102540360).
4) N-Acetylserotonin <=> Melatonin. S-Adenosyl-L-methionine + N-Acetylserotonin <=> S-Adenosyl-L-homocysteine + Melatonin (R03130, EC 2.1.1.4). Catalysed by acetylserotonin O-methyltransferase: ASMT (102538364).

[Histidine degradation, histidine => N-formiminoglutamate => glutamate (module M00045, complete in this genome)]
1) L-Histidine <=> Urocanate. L-Histidine <=> Urocanate + Ammonia (R01168, EC 4.3.1.3). Catalysed by histidine ammonia-lyase: HAL (102533382).
2) Urocanate <=> 4-Imidazolone-5-propanoate. 4-Imidazolone-5-propanoate <=> Urocanate + H2O (R02914, EC 4.2.1.49). Catalysed by urocanate hydratase: UROC1 (102534669).
3) 4-Imidazolone-5-propanoate <=> N-Formimino-L-glutamate. 4-Imidazolone-5-propanoate + H2O <=> N-Formimino-L-glutamate (R02288, EC 3.5.2.7). Catalysed by imidazolonepropionase: AMDHD1 (102533140).
4) N-Formimino-L-glutamate <=> N-Formyl-L-glutamate. Reaction R02286. No gene is listed for this step.
5) N-Formyl-L-glutamate <=> L-Glutamate. Reaction R00525. No gene is listed for this step.
- Alternative to steps 4-5: N-Formimino-L-glutamate <=> L-Glutamate. 5-Formiminotetrahydrofolate + L-Glutamate <=> Tetrahydrofolate + N-Formimino-L-glutamate (R02287, EC 2.1.2.5). Catalysed by glutamate formiminotransferase / formiminotetrahydrofolate cyclodeaminase: FTCD (102529943).

[Glycine cleavage system (module M00621, complete in this genome)]
1) Glycine + Lipoylprotein <=> [Protein]-S8-aminomethyldihydrolipoyllysine + CO2 (R03425, EC 1.4.4.2). Catalysed by glycine cleavage system P protein (glycine dehydrogenase): GLDC (102530027).
2) [Protein]-S8-aminomethyldihydrolipoyllysine + Tetrahydrofolate <=> Dihydrolipoylprotein + 5,10-Methylenetetrahydrofolate + Ammonia (R04125, EC 2.1.2.10). Catalysed by glycine cleavage system T protein (aminomethyltransferase): AMT (102534620).
3) Dihydrolipoylprotein <=> Lipoylprotein. Dihydrolipoylprotein + NAD+ <=> Lipoylprotein + NADH + H+ (R03815, EC 1.8.1.4). Catalysed by dihydrolipoyl dehydrogenase: DLD.
4) From the substrate of step 2: Glycine + Tetrahydrofolate <=> Ammonia + 5,10-Methylenetetrahydrofolate. Glycine + Tetrahydrofolate + NAD+ <=> 5,10-Methylenetetrahydrofolate + Ammonia + CO2 + NADH + H+ (R01221, EC 1.4.1.27). Catalysed by glycine cleavage system P protein (glycine dehydrogenase): GLDC; dihydrolipoyl dehydrogenase: DLD; glycine cleavage system T protein (aminomethyltransferase): AMT.

[Galactose degradation, Leloir pathway, galactose => alpha-D-glucose-1P (module M00632, complete in this genome)]
1) D-Galactose <=> alpha-D-Galactose (R10619, EC 5.1.3.3). Catalysed by aldose 1-epimerase: GALM (102529274).
2) alpha-D-Galactose <=> alpha-D-Galactose 1-phosphate. ATP + alpha-D-Galactose <=> ADP + alpha-D-Galactose 1-phosphate (R01092, EC 2.7.1.6). Catalysed by galactokinase: GALK1 (102531338).
3) alpha-D-Galactose 1-phosphate + UDP-glucose <=> UDP-alpha-D-galactose + D-Glucose 1-phosphate. UDP-glucose + alpha-D-Galactose 1-phosphate <=> D-Glucose 1-phosphate + UDP-alpha-D-galactose (R00955, EC 2.7.7.12). Catalysed by UDPglucose--hexose-1-phosphate uridylyltransferase: GALT (102544467).
4) UDP-alpha-D-galactose <=> UDP-glucose. UDP-glucose <=> UDP-alpha-D-galactose (R00291, EC 5.1.3.2). Catalysed by UDP-glucose 4-epimerase: GALE (102536123).

[Sulfoglycolipids biosynthesis, ceramide/1-alkyl-2-acylglycerol => sulfatide/seminolipid (module M00067, complete in this genome)]
1) N-Acylsphingosine <=> Galactosylceramide. UDP-alpha-D-galactose + N-Acylsphingosine <=> UDP + Galactosylceramide (R01500, EC 2.4.1.47). Catalysed by ceramide galactosyltransferase: UGT8 (102525011).
2) Galactosylceramide <=> Sulfatide. 3'-Phosphoadenylyl sulfate + Galactosylceramide <=> Adenosine 3',5'-bisphosphate + Sulfatide (R04017, EC 2.8.2.11). Catalysed by galactosylceramide sulfotransferase: GAL3ST1 (102535976).
3) New starting compound: 1-Alkyl-2-acylglycerol <=> Galactosyl-1-alkyl-2-acylglycerol. 1-Alkyl-2-acylglycerol + UDP-alpha-D-galactose <=> Galactosyl-1-alkyl-2-acylglycerol + UDP (R10804, EC 2.4.1.47). Catalysed by ceramide galactosyltransferase: UGT8.
4) Galactosyl-1-alkyl-2-acylglycerol <=> Seminolipid. 3'-Phosphoadenylyl sulfate + Galactosyl-1-alkyl-2-acylglycerol <=> Adenosine 3',5'-bisphosphate + Seminolipid (R10805, EC 2.8.2.11). Catalysed by galactosylceramide sulfotransferase: GAL3ST1.

[Dermatan sulfate degradation (module M00076, complete in this genome)]
1) Dermatan sulfate <=> (GalNAc)2 (GlcA)1 (LIdoA)1 (S)3. Reaction R07820. No gene is listed for this step.
2) (GalNAc)2 (GlcA)1 (LIdoA)1 (S)3 <=> (GalNAc)2 (GlcA)1 (LIdoA)1 (S)2. G13041 + H2O <=> G13042 + Sulfate (R07821, EC 3.1.6.13). Catalysed by iduronate 2-sulfatase: IDS.
3) (GalNAc)2 (GlcA)1 (LIdoA)1 (S)2 <=> (GalNAc)2 (GlcA)1 (S)2. G13042 + H2O <=> G12336 + L-Iduronic acid (R07822, EC 3.2.1.76). Catalysed by L-iduronidase: IDUA.
4) (GalNAc)2 (GlcA)1 (S)2 <=> (GalNAc)2 (GlcA)1 (S)1. G12336 + H2O <=> G13043 + Sulfate (R07823, EC 3.1.6.12). Catalysed by arylsulfatase B: ARSB (102542651).
5) (GalNAc)2 (GlcA)1 (S)1 <=> DWA-2. G13043 + H2O <=> DWA-2 + N-Acetylgalactosamine (R07824, EC 3.2.1.35). Catalysed by hyaluronoglucosaminidase: 102533074, HYAL4 (102533400), SPAM1 (102533555), HYAL3 (102542643), HYAL2 (102543499).

[Fatty acid biosynthesis, initiation (module M00082, complete in this genome)]
1) Acetyl-CoA <=> Malonyl-CoA. ATP + Acetyl-CoA + HCO3- <=> ADP + Orthophosphate + Malonyl-CoA (R00742, EC 6.4.1.2). Catalysed by acetyl-CoA carboxylase / biotin carboxylase 2: ACACB (102524937); acetyl-CoA carboxylase / biotin carboxylase 1: ACACA (107032832).
2) Malonyl-CoA <=> Malonyl-[acyl-carrier protein]. Malonyl-CoA + Acyl-carrier protein <=> CoA + Malonyl-[acyl-carrier protein] (R01626, EC 2.3.1.39, 2.3.1.85). Catalysed by [acyl-carrier-protein] S-malonyltransferase: MCAT (102535161); fatty acid synthase, animal type: FASN.
3) From the substrate of step 1: Acetyl-CoA <=> Acetyl-[acyl-carrier protein]. Acetyl-CoA + Acyl-carrier protein <=> CoA + Acetyl-[acyl-carrier protein] (R01624, EC 2.3.1.85). Catalysed by fatty acid synthase, animal type: FASN.
4) Acetyl-[acyl-carrier protein] + Malonyl-[acyl-carrier protein] <=> Acetoacetyl-[acp]. Reaction R04355 (FASN, OXSM), as in step 1 of module M00083.

[Triacylglycerol biosynthesis (module M00089, complete in this genome)]
1) sn-Glycerol 3-phosphate <=> 1-Acyl-sn-glycerol 3-phosphate. sn-Glycerol 3-phosphate + Acyl-CoA <=> 1-Acyl-sn-glycerol 3-phosphate + CoA (R00851, EC 2.3.1.15). Catalysed by glycerol-3-phosphate O-acyltransferase 1/2: GPAM (102527116), GPAT2 (102535900); glycerol-3-phosphate O-acyltransferase 3/4: GPAT4 (102530578), GPAT3 (102541513).
2) 1-Acyl-sn-glycerol 3-phosphate <=> Phosphatidate. Phosphatidate + CoA <=> 1-Acyl-sn-glycerol 3-phosphate + Acyl-CoA (R02241, EC 2.3.1.51). Catalysed by lysophosphatidate acyltransferase: AGPAT1 (102531182), AGPAT2 (102541604); lysocardiolipin and lysophospholipid acyltransferase: LCLAT1 (102534781); lysophospholipid acyltransferase 1/2: MBOAT1 (102539788), MBOAT2 (102541581); lysophosphatidic acid acyltransferase / lysophosphatidylinositol acyltransferase: AGPAT4 (102524727), AGPAT3 (102530883); lysophosphatidiate acyltransferase: AGPAT5 (102538114).
3) Phosphatidate <=> 1,2-Diacyl-sn-glycerol. Phosphatidate + H2O <=> 1,2-Diacyl-sn-glycerol + Orthophosphate (R02239, EC 3.1.3.4). Catalysed by phospholipid phosphatase: PLPP2 (102526888), PLPP1 (102538599), PLPP3 (102539458); phosphatidate phosphatase LPIN: LPIN1 (102525825), LPIN2 (102541976), LPIN3 (102542201).
4) 1,2-Diacyl-sn-glycerol <=> Triacylglycerol. Triacylglycerol + CoA <=> 1,2-Diacyl-sn-glycerol + Acyl-CoA (R02251, EC 2.3.1.20). Catalysed by diacylglycerol O-acyltransferase 1: DGAT1 (102530551); diacylglycerol O-acyltransferase 2: DGAT2 (102543460); 2-acylglycerol O-acyltransferase 3: MOGAT3 (102527816).

[UDP-GlcNAc biosynthesis, eukaryotes, Fru-6P => UDP-GlcNAc (module M00892, complete in this genome)]
1) D-Fructose 6-phosphate <=> D-Glucosamine 6-phosphate. L-Glutamine + D-Fructose 6-phosphate <=> L-Glutamate + D-Glucosamine 6-phosphate (R00768, EC 2.6.1.16). Catalysed by glutamine---fructose-6-phosphate transaminase (isomerizing): GFPT1 (102542674), GFPT2 (102543179).
2) D-Glucosamine 6-phosphate <=> N-Acetyl-D-glucosamine 6-phosphate. Acetyl-CoA + D-Glucosamine 6-phosphate <=> CoA + N-Acetyl-D-glucosamine 6-phosphate (R02058, EC 2.3.1.4). Catalysed by glucosamine-phosphate N-acetyltransferase: GNPNAT1 (102535298).
3) N-Acetyl-D-glucosamine 6-phosphate <=> N-Acetyl-alpha-D-glucosamine 1-phosphate (R08193, EC 5.4.2.3). Catalysed by phosphoacetylglucosamine mutase: PGM3 (102533812).
4) N-Acetyl-alpha-D-glucosamine 1-phosphate <=> UDP-N-acetyl-alpha-D-glucosamine. UTP + N-Acetyl-alpha-D-glucosamine 1-phosphate <=> Diphosphate + UDP-N-acetyl-alpha-D-glucosamine (R00416, EC 2.7.7.23). Catalysed by UDP-N-acetylglucosamine/UDP-N-acetylgalactosamine diphosphorylase: UAP1L1 (102543043), UAP1 (102544251).

[Proline metabolism (module M00972, complete in this genome)]
1) L-Ornithine <=> L-Glutamate 5-semialdehyde. L-Ornithine + 2-Oxoglutarate <=> L-Glutamate 5-semialdehyde + L-Glutamate (R00667, EC 2.6.1.13). Catalysed by ornithine--oxo-acid transaminase: OAT (102531464).
2) L-Glutamate 5-semialdehyde <=> (S)-1-Pyrroline-5-carboxylate. L-Glutamate 5-semialdehyde <=> (S)-1-Pyrroline-5-carboxylate + H2O (R03314). Non-enzymatic.
3) (S)-1-Pyrroline-5-carboxylate <=> L-Proline. L-Proline + NAD+ <=> (S)-1-Pyrroline-5-carboxylate + NADH + H+ (R01248, EC 1.5.1.2). Catalysed by pyrroline-5-carboxylate reductase: PYCR3 (102526641), PYCR2 (102526744), PYCR1 (102529715). Alternatively: L-Proline + NADP+ <=> (S)-1-Pyrroline-5-carboxylate + NADPH + H+ (R01251, EC 1.5.1.2). Catalysed by pyrroline-5-carboxylate reductase: PYCR3, PYCR2, PYCR1.
4) L-Proline <=> (S)-1-Pyrroline-5-carboxylate. L-Proline + Quinone <=> (S)-1-Pyrroline-5-carboxylate + Hydroquinone (R01253, EC 1.5.5.2). Catalysed by proline dehydrogenase: PRODH (102526107).

[GPI-anchor remodeling (module M00983, complete in this genome)]
1) C22970 <=> C22971. C22970 + H2O <=> C22971 + Hexadecanoic acid (R13398, EC 3.-.-.-). Catalysed by GPI inositol-deacylase: PGAP1 (102538032).
2) C22971 <=> C22963. C22971 + H2O <=> C22963 + Ethanolamine phosphate (R13399, EC 3.1.-.-). Catalysed by ethanolamine phosphate phosphodiesterase: MPPE1 (102536454).
3) C22963 <=> C22964. C22963 + H2O <=> C22964 + Unsaturated fatty acid (R13394, EC 3.1.1.-). Catalysed by post-GPI attachment to proteins factor 3: PGAP3 (102539380).
4) C22964 <=> C22965. C22964 + Stearoyl-CoA <=> C22965 + CoA (R13396, EC 2.3.1.-). Catalysed by post-GPI attachment to proteins factor 2: PGAP2 (102539161).

[Serine biosynthesis, glycerate-3P => serine (module M00020, complete in this genome)]
1) 3-Phospho-D-glycerate <=> 3-Phosphonooxypyruvate. 3-Phospho-D-glycerate + NAD+ <=> 3-Phosphonooxypyruvate + NADH + H+ (R01513, EC 1.1.1.95). Catalysed by D-3-phosphoglycerate dehydrogenase / 2-oxoglutarate reductase: PHGDH (102528666).
2) 3-Phosphonooxypyruvate <=> O-Phospho-L-serine. O-Phospho-L-serine + 2-Oxoglutarate <=> 3-Phosphonooxypyruvate + L-Glutamate (R04173, EC 2.6.1.52). Catalysed by phosphoserine aminotransferase: PSAT1 (102527835).
3) O-Phospho-L-serine <=> L-Serine. O-Phospho-L-serine + H2O <=> L-Serine + Orthophosphate (R00582, EC 3.1.3.3). Catalysed by phosphoserine phosphatase: PSPH (102534394).

[GABA (gamma-Aminobutyrate) shunt (module M00027, complete in this genome)]
1) L-Glutamate <=> 4-Aminobutanoate. L-Glutamate <=> 4-Aminobutanoate + CO2 (R00261, EC 4.1.1.15). Catalysed by glutamate decarboxylase: GAD1 (102534135), 102538853, GAD2 (102542714).
2) 4-Aminobutanoate <=> Succinate semialdehyde. 4-Aminobutanoate + 2-Oxoglutarate <=> Succinate semialdehyde + L-Glutamate (R01648, EC 2.6.1.19). Catalysed by 4-aminobutyrate aminotransferase / (S)-3-amino-2-methylpropionate transaminase: ABAT (102529746).
3) Succinate semialdehyde <=> Succinate. Succinate semialdehyde + NAD+ + H2O <=> Succinate + NADH + H+ (R00713, EC 1.2.1.24). Catalysed by succinate-semialdehyde dehydrogenase: ALDH5A1 (102538293).

[C10-C20 isoprenoid biosynthesis, non-plant eukaryotes (module M00367, complete in this genome)]
1) Dimethylallyl diphosphate + Isopentenyl diphosphate <=> Geranyl diphosphate. Dimethylallyl diphosphate + Isopentenyl diphosphate <=> Diphosphate + Geranyl diphosphate (R01658, EC 2.5.1.1). Catalysed by farnesyl diphosphate synthase: FDPS (102542102); geranylgeranyl diphosphate synthase, type III: GGPS1 (102544907).
2) Geranyl diphosphate + Isopentenyl diphosphate <=> trans,trans-Farnesyl diphosphate. Geranyl diphosphate + Isopentenyl diphosphate <=> Diphosphate + trans,trans-Farnesyl diphosphate (R02003, EC 2.5.1.10). Catalysed by farnesyl diphosphate synthase: FDPS; geranylgeranyl diphosphate synthase, type III: GGPS1.
3) trans,trans-Farnesyl diphosphate + Isopentenyl diphosphate <=> Geranylgeranyl diphosphate. trans,trans-Farnesyl diphosphate + Isopentenyl diphosphate <=> Diphosphate + Geranylgeranyl diphosphate (R02061, EC 2.5.1.29). Catalysed by geranylgeranyl diphosphate synthase, type III: GGPS1.

[Inositol phosphate metabolism, Ins(1,3,4)P3 => phytate (module M00132, complete in this genome)]
1) 1D-myo-Inositol 1,3,4-trisphosphate <=> 1D-myo-Inositol 1,3,4,6-tetrakisphosphate. ATP + 1D-myo-Inositol 1,3,4-trisphosphate <=> ADP + 1D-myo-Inositol 1,3,4,6-tetrakisphosphate (R03429, EC 2.7.1.159). Catalysed by inositol-1,3,4-trisphosphate 5/6-kinase / inositol-tetrakisphosphate 1-kinase: ITPK1 (102531390).
2) 1D-myo-Inositol 1,3,4,6-tetrakisphosphate <=> 1D-myo-Inositol 1,3,4,5,6-pentakisphosphate. ATP + 1D-myo-Inositol 1,3,4,6-tetrakisphosphate <=> ADP + 1D-myo-Inositol 1,3,4,5,6-pentakisphosphate (R03478, EC 2.7.1.140). Catalysed by inositol-polyphosphate multikinase: IPMK (102529046).
3) 1D-myo-Inositol 1,3,4,5,6-pentakisphosphate <=> Phytic acid. Phytic acid + ADP <=> 1D-myo-Inositol 1,3,4,5,6-pentakisphosphate + ATP (R05202, EC 2.7.1.158). Catalysed by inositol-pentakisphosphate 2-kinase: IPPK (102543646).

[Glycosaminoglycan biosynthesis, chondroitin sulfate backbone (module M00058, complete in this genome)]
1) (Gal)2 (GlcA)1 (Xyl)1 (Ser)1 <=> (Gal)2 (GalNAc)1 (GlcA)1 (Xyl)1 (Ser)1. UDP-N-acetyl-D-galactosamine + G00157 <=> UDP + G00158 (R05929, EC 2.4.1.174). Catalysed by chondroitin sulfate N-acetylgalactosaminyltransferase 1/2: CSGALNACT1 (102525594), CSGALNACT2 (102542681).
2) (Gal)2 (GalNAc)1 (GlcA)1 (Xyl)1 (Ser)1 <=> (Gal)2 (GalNAc)1 (GlcA)2 (Xyl)1 (Ser)1. UDP-D-glucuronate + G00158 <=> UDP + G00159 (R05931, EC 2.4.1.226). Catalysed by chondroitin polymerizing factor: CHPF (102528373); chondroitin polymerizing factor 2: CHPF2 (102526822); chondroitin sulfate synthase: CHSY3 (102528045), CHSY1 (102532300).
3) (Gal)2 (GalNAc)1 (GlcA)2 (Xyl)1 (Ser)1 <=> (Gal)2 (GalNAc)2 (GlcA)2 (Xyl)1 (Ser)1. UDP-N-acetyl-D-galactosamine + G00159 <=> UDP + G00160 (R05932, EC 2.4.1.175). Catalysed by chondroitin polymerizing factor: CHPF; chondroitin sulfate synthase: CHSY3, CHSY1.

[Glycosaminoglycan biosynthesis, heparan sulfate backbone (module M00059, complete in this genome)]
1) (Gal)2 (GlcA)1 (Xyl)1 (Ser)1 <=> (Gal)2 (GlcA)1 (GlcNAc)1 (Xyl)1 (Ser)1. UDP-N-acetyl-D-glucosamine + G00157 <=> UDP + G00162 (R05930, EC 2.4.1.223). Catalysed by alpha-1,4-N-acetylglucosaminyltransferase EXTL2: EXTL2 (102537424); alpha-1,4-N-acetylglucosaminyltransferase EXTL3: EXTL3 (102532676).
2) (Gal)2 (GlcA)1 (GlcNAc)1 (Xyl)1 (Ser)1 <=> (Gal)2 (GlcA)2 (GlcNAc)1 (Xyl)1 (Ser)1. UDP-D-glucuronate + G00162 <=> UDP + G00163 (R05935, EC 2.4.1.225). Catalysed by glucuronyl/N-acetylglucosaminyl transferase EXT1: EXT1 (102535018); glucuronyl/N-acetylglucosaminyl transferase EXT2: EXT2 (102542570).
3) (Gal)2 (GlcA)2 (GlcNAc)1 (Xyl)1 (Ser)1 <=> (Gal)2 (GlcA)2 (GlcNAc)2 (Xyl)1 (Ser)1. UDP-N-acetyl-D-glucosamine + G00163 <=> UDP + G00164 (R05936, EC 2.4.1.224). Catalysed by alpha-1,4-N-acetylglucosaminyltransferase EXTL1: EXTL1 (102544441); alpha-1,4-N-acetylglucosaminyltransferase EXTL3: EXTL3.

[Creatine pathway (module M00047, complete in this genome)]
1) L-Arginine <=> Guanidinoacetate. L-Arginine + Glycine <=> L-Ornithine + Guanidinoacetate (R00565, EC 2.1.4.1). Catalysed by glycine amidinotransferase: GATM (102544379).
2) Guanidinoacetate <=> Creatine. S-Adenosyl-L-methionine + Guanidinoacetate <=> S-Adenosyl-L-homocysteine + Creatine (R01883, EC 2.1.1.2). Catalysed by guanidinoacetate N-methyltransferase: GAMT (102544140).
3) Creatine <=> Phosphocreatine. ATP + Creatine <=> ADP + Phosphocreatine (R01881, EC 2.7.3.2). Catalysed by creatine kinase: CKB (102528668), CKMT2 (102529069), CKMT1A (102537791); creatine kinase M-type: CKM (102542080).
4) Phosphocreatine <=> Creatinine. Phosphocreatine <=> Creatinine + Orthophosphate (R07420). Non-enzymatic.

[Conjugated bile acid biosynthesis, cholate => taurocholate/glycocholate (module M00106, complete in this genome)]
1) Cholic acid <=> Choloyl-CoA. ATP + Cholic acid + CoA <=> AMP + Diphosphate + Choloyl-CoA (R02794, EC 6.2.1.7). Catalysed by solute carrier family 27 (fatty acid transporter), member 5: SLC27A5 (102538658).
2) Choloyl-CoA <=> Taurocholate. Choloyl-CoA + Taurine <=> CoA + Taurocholate (R03720, EC 2.3.1.65). Catalysed by bile acid-CoA:amino acid N-acyltransferase: BAAT (102529299).
3) From the product of step 1: Choloyl-CoA <=> Glycocholate. Choloyl-CoA + Glycine <=> CoA + Glycocholate (R03718, EC 2.3.1.65). Catalysed by bile acid-CoA:amino acid N-acyltransferase: BAAT.

[Proline biosynthesis, glutamate => proline (module M00015, complete in this genome)]
1) L-Glutamate <=> L-Glutamyl 5-phosphate. ATP + L-Glutamate <=> ADP + L-Glutamyl 5-phosphate (R00239, EC 2.7.2.11). Catalysed by delta-1-pyrroline-5-carboxylate synthetase: ALDH18A1 (102533988).
2) L-Glutamyl 5-phosphate <=> L-Glutamate 5-semialdehyde. L-Glutamate 5-semialdehyde + Orthophosphate + NADP+ <=> L-Glutamyl 5-phosphate + NADPH + H+ (R03313, EC 1.2.1.41). Catalysed by delta-1-pyrroline-5-carboxylate synthetase: ALDH18A1.
3) L-Glutamate 5-semialdehyde <=> (S)-1-Pyrroline-5-carboxylate. L-Glutamate 5-semialdehyde <=> (S)-1-Pyrroline-5-carboxylate + H2O (R03314). Non-enzymatic.
4) (S)-1-Pyrroline-5-carboxylate <=> L-Proline. Reaction R01251 (PYCR3, PYCR2, PYCR1), as in step 3 of module M00972.

[Acylglycerol degradation (module M00098, complete in this genome)]
1) Triacylglycerol <=> 1,2-Diacyl-sn-glycerol. Triacylglycerol + H2O <=> 1,2-Diacyl-sn-glycerol + Fatty acid (R02250, EC 3.1.1.3). Catalysed by bile salt-stimulated lipase: CEL (102529093); patatin-like phospholipase domain-containing protein 3: PNPLA3 (102536665); pancreatic triacylglycerol lipase: PNLIP (102542430); pancreatic lipase-related protein 2: 102542181; pancreatic lipase-related protein 3: PNLIPRP3 (102542668); patatin-like phospholipase domain-containing protein 2: PNPLA2 (102545377); hepatic triacylglycerol lipase: LIPC (102544160); endothelial lipase: LIPG (102541307).
2) 1,2-Diacyl-sn-glycerol <=> 1-Acylglycerol. 1,2-Diacyl-sn-glycerol + H2O <=> 1-Acylglycerol + Fatty acid (R02687, EC 3.1.1.3). Catalysed by bile salt-stimulated lipase: CEL; patatin-like phospholipase domain-containing protein 3: PNPLA3; pancreatic triacylglycerol lipase: PNLIP; pancreatic lipase-related protein 2: 102542181; pancreatic lipase-related protein 3: PNLIPRP3; patatin-like phospholipase domain-containing protein 2: PNPLA2; hepatic triacylglycerol lipase: LIPC; endothelial lipase: LIPG.
3) 1-Acylglycerol <=> Glycerol. 1-Acylglycerol + H2O <=> Glycerol + Fatty acid (R01351, EC 3.1.1.23). Catalysed by acylglycerol lipase: MGLL (102534905); abhydrolase domain-containing protein 16A: ABHD16A (102545609).

[Propanoyl-CoA metabolism, propanoyl-CoA => succinyl-CoA (module M00741, complete in this genome)]
1) Propanoyl-CoA <=> (S)-Methylmalonyl-CoA. ATP + Propanoyl-CoA + HCO3- <=> ADP + Orthophosphate + (S)-Methylmalonyl-CoA (R01859, EC 6.4.1.3). Catalysed by propionyl-CoA carboxylase alpha subunit: PCCA (102537903); propionyl-CoA carboxylase beta subunit: PCCB (102535054).
2) (S)-Methylmalonyl-CoA <=> (R)-Methylmalonyl-CoA. (R)-Methylmalonyl-CoA <=> (S)-Methylmalonyl-CoA (R02765, EC 5.1.99.1). Catalysed by methylmalonyl-CoA/ethylmalonyl-CoA epimerase: MCEE (102527413).
3) (R)-Methylmalonyl-CoA <=> Succinyl-CoA (R00833, EC 5.4.99.2). Catalysed by methylmalonyl-CoA mutase: MMUT (102528233).

[Betaine biosynthesis, choline => betaine (module M00555, complete in this genome)]
1) Choline <=> Betaine aldehyde. Choline + Acceptor <=> Betaine aldehyde + Reduced acceptor (R01025, EC 1.1.99.1). Catalysed by choline dehydrogenase: CHDH (102528908).
2) Betaine aldehyde <=> Betaine. Betaine aldehyde + NAD+ + H2O <=> Betaine + NADH + 2 H+ (R02565, EC 1.2.1.8). Catalysed by aldehyde dehydrogenase family 7 member A1: ALDH7A1. Alternatively: Betaine aldehyde + NADP+ + H2O <=> Betaine + NADPH + 2 H+ (R02566, EC 1.2.1.8). Catalysed by aldehyde dehydrogenase family 7 member A1: ALDH7A1.

[Glycosphingolipid biosynthesis, ganglio series, LacCer => GT3 (module M00069, complete in this genome)]
1) Lactosylceramide <=> GM3. CMP-N-acetylneuraminate + Lactosylceramide <=> CMP + GM3 (R05937, EC 2.4.3.9). Catalysed by lactosylceramide alpha-2,3-sialyltransferase (sialyltransferase 9): ST3GAL5 (102545029).
2) GM3 <=> GD3. CMP-N-acetylneuraminate + GM3 <=> CMP + GD3 (R05940, EC 2.4.3.8). Catalysed by alpha-N-acetylneuraminate alpha-2,8-sialyltransferase (sialyltransferase 8A): ST8SIA1 (102526499).
3) GD3 <=> GT3. CMP-N-acetylneuraminate + GD3 <=> CMP + GT3 (R05947, EC 2.4.3.8). Catalysed by alpha-N-acetyl-neuraminate alpha-2,8-sialyltransferase (sialyltransferase 8E): ST8SIA5 (102530591); alpha-N-acetylneuraminate alpha-2,8-sialyltransferase (sialyltransferase 8A): ST8SIA1.

[Phosphatidylcholine (PC) biosynthesis, choline => PC (module M00090, complete in this genome)]
1) Choline <=> Choline phosphate. ATP + Choline <=> ADP + Choline phosphate (R01021, EC 2.7.1.32). Catalysed by choline/ethanolamine kinase: CHKA (102526459), CHKB (102543822).
2) Choline phosphate <=> CDP-choline. CTP + Choline phosphate <=> Diphosphate + CDP-choline (R01890, EC 2.7.7.15). Catalysed by choline-phosphate cytidylyltransferase: PCYT1B (102524653), PCYT1A (102534645).
3) CDP-choline <=> Phosphatidylcholine. CDP-choline + 1,2-Diacyl-sn-glycerol <=> CMP + Phosphatidylcholine (R01321, EC 2.7.8.2). Catalysed by diacylglycerol cholinephosphotransferase: CHPT1 (102543337); choline/ethanolamine phosphotransferase: CEPT1 (102533374).

[Phosphatidylcholine (PC) biosynthesis, PE => PC (module M00091, complete in this genome)]
1) Phosphatidylethanolamine <=> Phosphatidyl-N-methylethanolamine. S-Adenosyl-L-methionine + Phosphatidylethanolamine <=> S-Adenosyl-L-homocysteine + Phosphatidyl-N-methylethanolamine (R02056, EC 2.1.1.17). Catalysed by phosphatidylethanolamine/phosphatidyl-N-methylethanolamine N-methyltransferase: PEMT (102531815).
2) Phosphatidyl-N-methylethanolamine <=> Phosphatidyl-N-dimethylethanolamine. S-Adenosyl-L-methionine + Phosphatidyl-N-methylethanolamine <=> S-Adenosyl-L-homocysteine + Phosphatidyl-N-dimethylethanolamine (R03424, EC 2.1.1.71). Catalysed by phosphatidylethanolamine/phosphatidyl-N-methylethanolamine N-methyltransferase: PEMT.
3) Phosphatidyl-N-dimethylethanolamine <=> Phosphatidylcholine. S-Adenosyl-L-methionine + Phosphatidyl-N-dimethylethanolamine <=> S-Adenosyl-L-homocysteine + Phosphatidylcholine (R01320, EC 2.1.1.71). Catalysed by phosphatidylethanolamine/phosphatidyl-N-methylethanolamine N-methyltransferase: PEMT.

[Phosphatidylethanolamine (PE) biosynthesis, ethanolamine => PE (module M00092, complete in this genome)]
1) Ethanolamine <=> Ethanolamine phosphate. ATP + Ethanolamine <=> ADP + Ethanolamine phosphate (R01468, EC 2.7.1.82). Catalysed by ethanolamine kinase: ETNK2 (102527429), ETNK1 (102527888); choline/ethanolamine kinase: CHKA, CHKB.
2) Ethanolamine phosphate <=> CDP-ethanolamine. CTP + Ethanolamine phosphate <=> Diphosphate + CDP-ethanolamine (R02038, EC 2.7.7.14). Catalysed by ethanolamine-phosphate cytidylyltransferase: PCYT2 (102528829).
3) CDP-ethanolamine <=> Phosphatidylethanolamine. CDP-ethanolamine + 1,2-Diacyl-sn-glycerol <=> CMP + Phosphatidylethanolamine (R02057, EC 2.7.8.1). Catalysed by ethanolaminephosphotransferase: SELENOI (102540590); choline/ethanolamine phosphotransferase: CEPT1.

[Glycogen biosynthesis, glucose-1P => glycogen/starch (module M00854, complete in this genome)]
1) D-Glucose 1-phosphate <=> UDP-glucose. Reaction R00289 (UGP2), as in step 1 of module M00129.
2) UDP-glucose <=> Amylose. UDP-glucose + Amylose <=> UDP + Amylose (R00292, EC 2.4.1.11). Catalysed by glycogen synthase: GYS2 (102524906), GYS1 (102542710); glycogenin: GYG1 (102525671), GYG2 (102542987).
3) From the substrate of step 1: D-Glucose 1-phosphate <=> ADP-glucose. Reaction R00948. No gene is listed for this step.
4) ADP-glucose <=> Amylose. Reaction R02421. No gene is listed for this step.
5) Amylose <=> Starch (R02110, EC 2.4.1.18). Catalysed by 1,4-alpha-glucan branching enzyme: GBE1 (102536372).

[Betaine metabolism, animals, betaine => glycine (module M00974, complete in this genome)]
1) Betaine <=> N,N-Dimethylglycine. Betaine + L-Homocysteine <=> N,N-Dimethylglycine + L-Methionine (R02821, EC 2.1.1.5). Catalysed by betaine-homocysteine S-methyltransferase: BHMT (102525828).
2) N,N-Dimethylglycine <=> Sarcosine. N,N-Dimethylglycine + Tetrahydrofolate + Electron-transferring flavoprotein <=> Sarcosine + 5,10-Methylenetetrahydrofolate + Reduced electron-transferring flavoprotein (R01565, EC 1.5.8.4). Catalysed by dimethylglycine dehydrogenase: DMGDH (102525581).
3) Sarcosine <=> Glycine. Sarcosine + Tetrahydrofolate + Electron-transferring flavoprotein <=> Glycine + 5,10-Methylenetetrahydrofolate + Reduced electron-transferring flavoprotein (R00611, EC 1.5.8.3). Catalysed by sarcosine dehydrogenase: SARDH (102539312).

[GDP-Man biosynthesis, Man => GDP-Man (module M01015, complete in this genome)]
1) D-Mannose <=> D-Mannose 6-phosphate. ATP + D-Mannose <=> ADP + D-Mannose 6-phosphate (R01326, EC 2.7.1.1). Catalysed by hexokinase: HK1, HK3, HK2, HKDC1.
2) D-Mannose 6-phosphate <=> D-Mannose 1-phosphate (R01818, EC 5.4.2.8). Catalysed by phosphomannomutase: PMM2 (102529227), PMM1 (102539104).
3) D-Mannose 1-phosphate <=> GDP-mannose. GTP + D-Mannose 1-phosphate <=> Diphosphate + GDP-mannose (R00885, EC 2.7.7.13). Catalysed by mannose-1-phosphate guanylyltransferase: GMPPA (102529238), GMPPB (102536523).

[GABA biosynthesis, eukaryotes, putrescine => GABA (module M00135, complete in this genome)]
1) Putrescine <=> N-Acetylputrescine. Reaction R01156. No gene is listed for this step.
2) N-Acetylputrescine <=> N4-Acetylaminobutanal. N-Acetylputrescine + H2O + Oxygen <=> N4-Acetylaminobutanal + Ammonia + Hydrogen peroxide (R04025, EC 1.4.3.4). Catalysed by monoamine oxidase: MAOA (102543584), MAOB (102543830).
3) N4-Acetylaminobutanal <=> 4-Acetamidobutanoate. N4-Acetylaminobutanal + NAD+ + H2O <=> 4-Acetamidobutanoate + NADH + H+ (R05050, EC 1.2.1.3). Catalysed by aldehyde dehydrogenase (NAD+): ALDH2 (102532023), ALDH3A2 (102542020), ALDH1B1 (107033490); aldehyde dehydrogenase family 9 member A1: ALDH9A1 (102541141); aldehyde dehydrogenase family 7 member A1: ALDH7A1.
4) 4-Acetamidobutanoate <=> 4-Aminobutanoate. Reaction R01987. No gene is listed for this step.

[Lactosylceramide biosynthesis (module M00066, complete in this genome)]
1) N-Acylsphingosine <=> Glucosylceramide. UDP-glucose + N-Acylsphingosine <=> UDP + Glucosylceramide (R01497, EC 2.4.1.80). Catalysed by ceramide glucosyltransferase: UGCG (102538453).
2) Glucosylceramide <=> Lactosylceramide. Glucosylceramide + UDP-alpha-D-galactose <=> Lactosylceramide + UDP (R03354, EC 2.4.1.274). Catalysed by beta-1,4-galactosyltransferase 6: B4GALT6 (102529234); beta-1,4-galactosyltransferase 5: B4GALT5 (102541730).

[Glutathione biosynthesis, glutamate => glutathione (module M00118, complete in this genome)]
1) L-Glutamate <=> gamma-L-Glutamyl-L-cysteine. ATP + L-Glutamate + L-Cysteine <=> ADP + Orthophosphate + gamma-L-Glutamyl-L-cysteine (R00894, EC 6.3.2.2). Catalysed by glutamate---cysteine ligase catalytic subunit: GCLC (102526461); glutamate---cysteine ligase regulatory subunit: GCLM (102528463).
2) gamma-L-Glutamyl-L-cysteine <=> Glutathione. ATP + gamma-L-Glutamyl-L-cysteine + Glycine <=> ADP + Orthophosphate + Glutathione (R00497, EC 6.3.2.3). Catalysed by glutathione synthase: GSS (102539156).

[Cholecalciferol biosynthesis (module M00103, complete in this genome)]
1) 7-Dehydrocholesterol <=> Vitamin D3. 7-Dehydrocholesterol + hn <=> Vitamin D3 (R03311). Non-enzymatic.
2) Vitamin D3 <=> Calcidiol. Calcidiol + [Oxidized NADPH---hemoprotein reductase] + H2O <=> Vitamin D3 + [Reduced NADPH---hemoprotein reductase] + Oxygen (R03611, EC 1.14.14.24). Catalysed by vitamin D 25-hydroxylase: CYP2R1 (102538766).
3) Calcidiol <=> Calcitriol. Calcidiol + 2 Reduced adrenal ferredoxin + 2 H+ + Oxygen <=> Calcitriol + Oxidized adrenal ferredoxin + H2O (R03610, EC 1.14.15.18). Catalysed by calcidiol 1-monooxygenase (25-hydroxyvitamin D3 1alpha-hydroxylase): CYP27B1 (102532825).

[Sphingosine degradation (module M00100, complete in this genome)]
1) Sphingosine <=> Sphingosine 1-phosphate. Sphingosine + ATP <=> Sphingosine 1-phosphate + ADP (R01926, EC 2.7.1.91). Catalysed by sphingosine kinase: SPHK2 (102525050), SPHK1 (102533298).
2) Sphingosine 1-phosphate <=> Ethanolamine phosphate. Sphingosine 1-phosphate <=> Ethanolamine phosphate + Hexadecenal (R06516, EC 4.1.2.27). Catalysed by sphinganine-1-phosphate aldolase: SGPL1 (102535443).

[Glycosphingolipid biosynthesis, globo-series, LacCer => Gb4Cer (module M00068, complete in this genome)]
1) Lactosylceramide <=> Globotriaosylceramide. UDP-D-galactose + Lactosylceramide <=> UDP + Globotriaosylceramide (R05960, EC 2.4.1.228). Catalysed by lactosylceramide 4-alpha-galactosyltransferase: A4GALT (102534670).
2) Globotriaosylceramide <=> Globoside. UDP-N-acetyl-D-galactosamine + Globotriaosylceramide <=> UDP + Globoside (R05962, EC 2.4.1.79). Catalysed by galactosylgalactosylglucosylceramide beta-D-acetylgalactosaminyltransferase: B3GALNT1 (102528588).

[Glycosphingolipid biosynthesis, lacto-series, LacCer => Lc4Cer (module M00070, complete in this genome)]
1) Lactosylceramide <=> Lc3Cer. UDP-N-acetyl-D-glucosamine + Lactosylceramide <=> UDP + Lc3Cer (R05971, EC 2.4.1.206). Catalysed by beta-1,3-N-acetylglucosaminyltransferase 5: B3GNT5 (102545933).
2) Lc3Cer <=> Lc4Cer. UDP-D-galactose + Lc3Cer <=> UDP + Lc4Cer (R06006, EC 2.4.1.86). Catalysed by beta-1,3-galactosyltransferase 5: B3GALT5 (102537307); beta-1,3-galactosyltransferase 1: B3GALT1 (102526510); beta-1,3-galactosyltransferase 2: B3GALT2 (102537972).

[Glycogen degradation, glycogen => glucose-6P (module M00855, complete in this genome)]
1) Starch <=> D-Glucose 1-phosphate. Starch + Orthophosphate <=> Amylose + D-Glucose 1-phosphate (R02111, EC 2.4.1.1). Catalysed by glycogen phosphorylase: PYGB (102534323), PYGL (102538389), PYGM (102542431); glycogen debranching enzyme: AGL (102534130).
2) D-Glucose 1-phosphate <=> D-Glucose 6-phosphate (R08639, EC 5.4.2.2). Catalysed by phosphoglucomutase: PGM1 (102536981).
